# De Novo Triacylglycerol Biosynthesis TG(18:2(9Z,12Z)/22:6(4Z,7Z,10Z,13Z,16Z,19Z)/18:4(6Z,9Z,12Z,15Z)) (SMP0137652)

Organism: Mus musculus
Category: Metabolite Pathway / Metabolic

## Reactions among these elements
1. Dihydroxyacetone phosphate + NADH => Glycerol 3-phosphate + NAD; catalysed by Glycerol-3-phosphate dehydrogenase [NAD(+)], cytoplasmic (Gpd1)
2. Linoleoyl-CoA + Glycerol 3-phosphate => Coenzyme A + LysoPA(18:2(9Z,12Z)/0:0); catalysed by Glycerol-3-phosphate acyltransferase (Gpam), glycerol-3-phosphate acyltransferase
3. LysoPA(18:2(9Z,12Z)/0:0) + Docosahexaenoyl-CoA => Coenzyme A + PA(18:2(9Z,12Z)/22:6(4Z,7Z,10Z,13Z,16Z,19Z)); catalysed by 1-Acyl-sn-glycerol-3-phosphate acyltransferase (Agpat2)
4. PA(18:2(9Z,12Z)/22:6(4Z,7Z,10Z,13Z,16Z,19Z)) + Water => DG(18:2(9Z,12Z)/22:6(4Z,7Z,10Z,13Z,16Z,19Z)/0:0) + Phosphate; catalysed by Phosphatidate phosphatase (Lpin1)
5. DG(18:2(9Z,12Z)/22:6(4Z,7Z,10Z,13Z,16Z,19Z)/0:0) + Stearidonoyl-CoA => TG(18:2(9Z,12Z)/22:6(4Z,7Z,10Z,13Z,16Z,19Z)/18:4(6Z,9Z,12Z,15Z)) + Coenzyme A; catalysed by Diacylglycerol O-acyltransferase

## Proteins
Glycerol-3-phosphate dehydrogenase [NAD(+)], cytoplasmic (Gpd1, P13707); Glycerol-3-phosphate dehydrogenase [NAD(+)], cytoplasmic (Gpd1, Q5DTS5); Glycerol-3-phosphate acyltransferase; 1-acyl-sn-glycerol-3-phosphate acyltransferase

## Genes in the diagram
Gpam, Agpat1, Lpin1, Dgat1

## Metabolites
Coenzyme A; DG(18:2(9Z,12Z)/22:6(4Z,7Z,10Z,13Z,16Z,19Z)/0:0); Dihydroxyacetone phosphate; Docosahexaenoyl-CoA; Glycerol 3-phosphate; Hydrogen Ion; Linoleoyl-CoA; LysoPA(18:2(9Z,12Z)/0:0); NAD; NADH; PA(18:2(9Z,12Z)/22:6(4Z,7Z,10Z,13Z,16Z,19Z)); Phosphate; Stearidonoyl-CoA; TG(18:2(9Z,12Z)/22:6(4Z,7Z,10Z,13Z,16Z,19Z)/18:4(6Z,9Z,12Z,15Z)); Water

## Description
A triglyceride (TG, triacylglycerol, TAG, or triacylglyceride) is an ester derived from glycerol and three fatty acids. Triglycerides are the main constituents of body fat in humans and other animals, as well as vegetable fat. They are also present in the blood to enable the bidirectional transference of adipose fat and blood glucose from the liver, and are a major component of human skin oils. (Wikipedia) De novo biosynthesis of triglycerides is also known as the phosphatidic acid pathway, and it is mainly associated with the liver and adipose tissue. All membrane-localized enzymes are coloured dark green in the image. First, dihydroxyacetone phosphate (or glycerone phosphate) from glycolysis is used by the cytosolic enzyme glycerol-3-phosphate dehydrogenase [NAD(+)] to synthesize sn-glycerol 3-phosphate. Second, the mitochondrial outer membrane enzyme glycerol-3-phosphate acyltransferase esterifies an acyl-group to the sn-1 position of sn-glycerol 3-phosphate to form 1-acyl-sn-glycerol 3-phosphate (lysophosphatidic acid or LPA). The next three steps are localized to the endoplasmic reticulum membrane. The enzyme 1-acyl-sn-glycerol-3-phosphate acyltransferase converts LPA into phosphatidic acid (1,2-diacyl-sn-glycerol 3-phosphate) by esterifying an acyl-group to the sn-2 position of the glycerol backbone. Next, magnesium-dependent phosphatidate phosphatase catalyzes the conversion of phosphatidic acid into diacylglycerol. Last, the enzyme diacylglycerol O-acyltransferase synthesizes triacylglycerol from diacylglycerol and a fatty acyl-CoA.

## References
PMID 3027100, PMID 3755721, PMID 3015943, PMID 1721057, PMID 16682971, PMID 16141072, PMID 9299423, PMID 14656967, PMID 15367102, PMID 11792863, PMID 11138012, PMID 9789033